Valine, leucine, and isoleucine metabolism in an organism or community that the file does not name
Subsystem of E. coli iJR904 (bioasp/meneco-pp), a genome-scale metabolic model of an organism or community that the file does not name. It holds 13 reactions.
The model file names no subsystems; reactions are grouped by the subsystem or pathway that their identifiers have in BiGG, VMH, KEGG or MetaCyc, so a group may be only a fragment of its pathway.

1. Dihydroxy-acid dehydratase (2,3-dihydroxy-3-methylbutanoate), EC 4.2.1.9
   (R)-2,3-Dihydroxy-3-methylbutanoate => H2O + 3-Methyl-2-oxobutanoate  (cytosol)

2. 2-isopropylmalate synthase, EC 2.3.3.13
   3-Methyl-2-oxobutanoate + Acetyl-CoA + H2O => H+ + 3-Carboxy-3-hydroxy-4-methylpentanoate + CoA  (cytosol)

3. 2-isopropylmalate hydratase, EC 4.2.1.33
   2-Isopropylmaleate + H2O <=> 3-Carboxy-3-hydroxy-4-methylpentanoate  (cytosol)

4. Valine transaminase, EC 2.6.1.42, 2.6.1.6
   2-Oxoglutarate + val-L <=> glu-L + 3-Methyl-2-oxobutanoate  (cytosol)

5. Valine-pyruvate aminotransferase, EC 2.6.1.66
   3-Methyl-2-oxobutanoate + ala-L <=> Pyruvate + val-L  (cytosol)

6. 2-aceto-2-hydroxybutanoate synthase, EC 2.2.1.6
   2-Oxobutanoate + H+ + Pyruvate => CO2 + (S)-2-Aceto-2-hydroxybutanoate  (cytosol)

7. Ketol-acid reductoisomerase (2-Acetolactate), EC 1.1.1.86
   (S)-2-Aceto-2-hydroxybutanoate + H+ + NADPH <=> NADP+ + (R)-2,3-Dihydroxy-3-methylpentanoate  (cytosol)

8. Acetolactate synthase, EC 2.2.1.6
   H+ + 2 Pyruvate => CO2 + (S)-2-Acetolactate  (cytosol)

9. Ketol-acid reductoisomerase (2,3-dihydroxy-3-methylbutanoate), EC 1.1.1.383, 1.1.1.86
   (R)-2,3-Dihydroxy-3-methylbutanoate + NADP+ <=> H+ + NADPH + (S)-2-Acetolactate  (cytosol)

10. Isoleucine transaminase, EC 2.6.1.42
   2-Oxoglutarate + ile-L <=> glu-L + (S)-3-Methyl-2-oxopentanoate  (cytosol)

11. Leucine transaminase (irreversible), EC 2.6.1.42, 2.6.1.6, 2.6.1.67
   4-Methyl-2-oxopentanoate + glu-L => leu-L + 2-Oxoglutarate  (cytosol)

12. 3-isopropylmalate dehydratase, EC 4.2.1.33
   3-Carboxy-2-hydroxy-4-methylpentanoate <=> 2-Isopropylmaleate + H2O  (cytosol)

13. L-threonine deaminase, EC 4.3.1.19
   thr-L => Ammonium + 2-Oxobutanoate  (cytosol)